Metabolic pathways - Plantibacter sp. PA-3-X8 (part 1 of 7)
KEGG pathway plap01100
Organism: Plantibacter sp. PA-3-X8 (Prokaryotes > Bacteria > Actinomycetota > Plantibacter)
Genes are placed on KEGG's reference pathway by orthology. The organism may not use every step.
Only part of this genome's gene assignments is listed here.
Class: Pathway map

## Citrate cycle (TCA cycle, Krebs cycle) (module M00009, complete in this genome)
Step 1: Acetyl-CoA + Oxaloacetate <=> Citrate. Citrate + CoA <=> Acetyl-CoA + H2O + Oxaloacetate (R00351, EC 2.3.3.1, 2.3.3.5). Catalysed by citrate synthase: EAO79_11130; 2-methylcitrate synthase: EAO79_02290.
Step 2: Citrate <=> Isocitrate. Citrate <=> cis-Aconitate + H2O (R01325, EC 4.2.1.3). Catalysed by aconitate hydratase A / 2-methylisocitrate dehydratase: EAO79_13550. Then: Isocitrate <=> cis-Aconitate + H2O (R01900, EC 4.2.1.3). Catalysed by aconitate hydratase A / 2-methylisocitrate dehydratase: EAO79_13550. Alternatively: Citrate <=> Isocitrate (R01324, EC 4.2.1.3). Catalysed by aconitate hydratase A / 2-methylisocitrate dehydratase: EAO79_13550.
Step 3: Isocitrate <=> 2-Oxoglutarate. Isocitrate + NADP+ <=> Oxalosuccinate + NADPH + H+ (R01899, EC 1.1.1.42). Catalysed by isocitrate dehydrogenase: EAO79_09720. Then: Oxalosuccinate <=> 2-Oxoglutarate + CO2 (R00268, EC 1.1.1.42). Catalysed by isocitrate dehydrogenase: EAO79_09720. Alternatively: Isocitrate + NADP+ <=> 2-Oxoglutarate + CO2 + NADPH + H+ (R00267, EC 1.1.1.42). Catalysed by isocitrate dehydrogenase: EAO79_09720.
Step 4: 2-Oxoglutarate + Enzyme N6-(lipoyl)lysine => [Dihydrolipoyllysine-residue succinyltransferase] S-succinyldihydrolipoyllysine. 2-Oxoglutarate + Thiamin diphosphate <=> 3-Carboxy-1-hydroxypropyl-ThPP + CO2 (R00621, EC 1.2.4.2). Catalysed by multifunctional 2-oxoglutarate metabolism enzyme: EAO79_16480. Then: 3-Carboxy-1-hydroxypropyl-ThPP + Enzyme N6-(lipoyl)lysine <=> [Dihydrolipoyllysine-residue succinyltransferase] S-succinyldihydrolipoyllysine + Thiamin diphosphate (R03316, EC 1.2.4.2). Catalysed by multifunctional 2-oxoglutarate metabolism enzyme: EAO79_16480. Alternatively: 2-Oxoglutarate + Enzyme N6-(lipoyl)lysine <=> [Dihydrolipoyllysine-residue succinyltransferase] S-succinyldihydrolipoyllysine + CO2 (R01700, EC 1.2.4.2). Catalysed by multifunctional 2-oxoglutarate metabolism enzyme: EAO79_16480.
Step 5: [Dihydrolipoyllysine-residue succinyltransferase] S-succinyldihydrolipoyllysine => Succinyl-CoA + Enzyme N6-(dihydrolipoyl)lysine. Succinyl-CoA + Enzyme N6-(dihydrolipoyl)lysine <=> CoA + [Dihydrolipoyllysine-residue succinyltransferase] S-succinyldihydrolipoyllysine (R02570, EC 2.3.1.61). Catalysed by multifunctional 2-oxoglutarate metabolism enzyme: EAO79_16480.
Step 6: Enzyme N6-(dihydrolipoyl)lysine <=> Enzyme N6-(lipoyl)lysine. Enzyme N6-(dihydrolipoyl)lysine + NAD+ <=> Enzyme N6-(lipoyl)lysine + NADH + H+ (R07618, EC 1.8.1.4). Catalysed by dihydrolipoyl dehydrogenase: lpdA (EAO79_13465).
Step 7: Succinyl-CoA <=> Succinate. ATP + Succinate + CoA <=> ADP + Orthophosphate + Succinyl-CoA (R00405, EC 6.2.1.5). Catalysed by succinyl-CoA synthetase alpha subunit: sucD (EAO79_09660); succinyl-CoA synthetase beta subunit: EAO79_09655.
Step 8: Succinate <=> Fumarate. Quinone + Succinate <=> Hydroquinone + Fumarate (R02164, EC 1.3.5.1). Catalysed by succinate dehydrogenase flavoprotein subunit: EAO79_17135; succinate dehydrogenase iron-sulfur subunit: EAO79_17140; succinate dehydrogenase cytochrome b subunit: sdhC (EAO79_17125); succinate dehydrogenase membrane anchor subunit: EAO79_17130.
Step 9: Fumarate <=> (S)-Malate. (S)-Malate <=> Fumarate + H2O (R01082, EC 4.2.1.2). Catalysed by fumarate hydratase, class II: EAO79_10890.
Step 10: (S)-Malate <=> Oxaloacetate. (S)-Malate + NAD+ <=> Oxaloacetate + NADH + H+ (R00342, EC 1.1.1.37). Catalysed by malate dehydrogenase: EAO79_15810. Alternatively: (S)-Malate + Quinone <=> Oxaloacetate + Hydroquinone (R00361, EC 1.1.5.4). Catalysed by malate dehydrogenase (quinone): EAO79_18325.

## Pentose phosphate pathway (Pentose phosphate cycle) (module M00004, complete in this genome)
Step 1: beta-D-Glucose 6-phosphate <=> D-Glucono-1,5-lactone 6-phosphate. beta-D-Glucose 6-phosphate + NADP+ <=> D-Glucono-1,5-lactone 6-phosphate + NADPH + H+ (R02736, EC 1.1.1.363, 1.1.1.49). Catalysed by glucose-6-phosphate 1-dehydrogenase: EAO79_05050, EAO79_08810, EAO79_14150. Alternatively: beta-D-Glucose 6-phosphate + NAD+ <=> D-Glucono-1,5-lactone 6-phosphate + NADH + H+ (R10907, EC 1.1.1.363). Catalysed by glucose-6-phosphate 1-dehydrogenase: EAO79_05050, EAO79_08810, EAO79_14150.
Step 2: D-Glucono-1,5-lactone 6-phosphate <=> 6-Phospho-D-gluconate. D-Glucono-1,5-lactone 6-phosphate + H2O <=> 6-Phospho-D-gluconate (R02035, EC 3.1.1.31). Catalysed by 6-phosphogluconolactonase: pgl (EAO79_14140).
Step 3: 6-Phospho-D-gluconate <=> D-Ribulose 5-phosphate. 6-Phospho-D-gluconate + NADP+ <=> D-Ribulose 5-phosphate + CO2 + NADPH + H+ (R01528, EC 1.1.1.44). Catalysed by 6-phosphogluconate dehydrogenase: gnd (EAO79_03715), gndA (EAO79_10650). Alternatively: 6-Phospho-D-gluconate + NAD+ <=> D-Ribulose 5-phosphate + CO2 + NADH + H+ (R10221, EC 1.1.1.343). Catalysed by 6-phosphogluconate dehydrogenase: gnd, gndA.
Step 4: D-Ribulose 5-phosphate <=> D-Xylulose 5-phosphate (R01529, EC 5.1.3.1). Catalysed by ribulose-phosphate 3-epimerase: rpe (EAO79_13960).
Step 5: From the product of step 3: D-Ribulose 5-phosphate <=> D-Ribose 5-phosphate. D-Ribose 5-phosphate <=> D-Ribulose 5-phosphate (R01056, EC 5.3.1.6). Catalysed by ribose 5-phosphate isomerase B: EAO79_00925, EAO79_04810, EAO79_12415.
Step 6: D-Ribose 5-phosphate + D-Xylulose 5-phosphate <=> Sedoheptulose 7-phosphate + D-Glyceraldehyde 3-phosphate. Sedoheptulose 7-phosphate + D-Glyceraldehyde 3-phosphate <=> D-Ribose 5-phosphate + D-Xylulose 5-phosphate (R01641, EC 2.2.1.1). Catalysed by transketolase: EAO79_14165.
Step 7: Sedoheptulose 7-phosphate + D-Glyceraldehyde 3-phosphate <=> D-Erythrose 4-phosphate + D-Fructose 6-phosphate (R08575, EC 2.2.1.2). Catalysed by transaldolase: tal (EAO79_14160).
Step 8: D-Erythrose 4-phosphate + D-Xylulose 5-phosphate <=> D-Fructose 6-phosphate + D-Glyceraldehyde 3-phosphate. D-Fructose 6-phosphate + D-Glyceraldehyde 3-phosphate <=> D-Erythrose 4-phosphate + D-Xylulose 5-phosphate (R01067, EC 2.2.1.1). Catalysed by transketolase: EAO79_14165.
Step 9: D-Fructose 6-phosphate <=> alpha-D-Glucose 6-phosphate. alpha-D-Glucose 6-phosphate <=> D-Fructose 6-phosphate (R13199, EC 5.3.1.9). Catalysed by glucose-6-phosphate isomerase: EAO79_14155.
Step 10: alpha-D-Glucose 6-phosphate <=> beta-D-Glucose 6-phosphate (R02739, EC 5.3.1.9). Catalysed by glucose-6-phosphate isomerase: EAO79_14155.

## Valine/isoleucine biosynthesis, pyruvate => valine / 2-oxobutanoate => isoleucine (module M00019, complete in this genome)
Step 1: Pyruvate <=> (S)-2-Acetolactate. (S)-2-Acetolactate + CO2 <=> 2 Pyruvate (R00226, EC 2.2.1.6). Catalysed by acetolactate synthase I/II/III large subunit: EAO79_11570, EAO79_17235; acetolactate synthase I/III small subunit: ilvN (EAO79_11575).
Step 2: (S)-2-Acetolactate <=> 3-Hydroxy-3-methyl-2-oxobutanoic acid (R05071, EC 1.1.1.86). Catalysed by ketol-acid reductoisomerase: ilvC (EAO79_11580).
Step 3: 3-Hydroxy-3-methyl-2-oxobutanoic acid => (R)-2,3-Dihydroxy-3-methylbutanoate. (R)-2,3-Dihydroxy-3-methylbutanoate + NADP+ <=> 3-Hydroxy-3-methyl-2-oxobutanoic acid + NADPH + H+ (R04440, EC 1.1.1.86). Catalysed by ketol-acid reductoisomerase: ilvC.
- Alternative to steps 2-3: (S)-2-Acetolactate => (R)-2,3-Dihydroxy-3-methylbutanoate. (R)-2,3-Dihydroxy-3-methylbutanoate + NADP+ <=> (S)-2-Acetolactate + NADPH + H+ (R04439, EC 1.1.1.86). Catalysed by ketol-acid reductoisomerase: ilvC.
Step 4: (R)-2,3-Dihydroxy-3-methylbutanoate <=> 3-Methyl-2-oxobutanoic acid. (R)-2,3-Dihydroxy-3-methylbutanoate <=> 3-Methyl-2-oxobutanoic acid + H2O (R04441, EC 4.2.1.9). Catalysed by dihydroxy-acid dehydratase: ilvD (EAO79_11565).
Step 5: 3-Methyl-2-oxobutanoic acid <=> L-Valine. L-Valine + 2-Oxoglutarate <=> 3-Methyl-2-oxobutanoic acid + L-Glutamate (R01214, EC 2.6.1.42). Catalysed by branched-chain amino acid aminotransferase: EAO79_11665.
Step 6: New starting compound: 2-Oxobutanoate <=> (S)-2-Aceto-2-hydroxybutanoate. Pyruvate + 2-Oxobutanoate <=> (S)-2-Aceto-2-hydroxybutanoate + CO2 (R08648, EC 2.2.1.6). Catalysed by acetolactate synthase I/II/III large subunit: EAO79_11570, EAO79_17235; acetolactate synthase I/III small subunit: ilvN.
Step 7: (S)-2-Aceto-2-hydroxybutanoate <=> (R)-3-Hydroxy-3-methyl-2-oxopentanoate (R05069, EC 1.1.1.86). Catalysed by ketol-acid reductoisomerase: ilvC.
Step 8: (R)-3-Hydroxy-3-methyl-2-oxopentanoate => (R)-2,3-Dihydroxy-3-methylpentanoate. (R)-2,3-Dihydroxy-3-methylpentanoate + NADP+ <=> (R)-3-Hydroxy-3-methyl-2-oxopentanoate + NADPH + H+ (R05068, EC 1.1.1.86). Catalysed by ketol-acid reductoisomerase: ilvC.
Step 9: (R)-2,3-Dihydroxy-3-methylpentanoate <=> (S)-3-Methyl-2-oxopentanoic acid. (R)-2,3-Dihydroxy-3-methylpentanoate <=> (S)-3-Methyl-2-oxopentanoic acid + H2O (R05070, EC 4.2.1.9). Catalysed by dihydroxy-acid dehydratase: ilvD.
Step 10: (S)-3-Methyl-2-oxopentanoic acid <=> L-Isoleucine. L-Isoleucine + 2-Oxoglutarate <=> (S)-3-Methyl-2-oxopentanoic acid + L-Glutamate (R02199, EC 2.6.1.42). Catalysed by branched-chain amino acid aminotransferase: EAO79_11665.

## De novo purine biosynthesis, PRPP + glutamine => IMP (module M00048, complete in this genome)
Step 1: 5-Phospho-alpha-D-ribose 1-diphosphate + L-Glutamine <=> 5-Phosphoribosylamine. 5-Phosphoribosylamine + Diphosphate + L-Glutamate <=> L-Glutamine + 5-Phospho-alpha-D-ribose 1-diphosphate + H2O (R01072, EC 2.4.2.14). Catalysed by amidophosphoribosyltransferase: EAO79_08235.
Step 2: 5-Phosphoribosylamine <=> 5'-Phosphoribosylglycinamide. ATP + 5-Phosphoribosylamine + Glycine <=> ADP + Orthophosphate + 5'-Phosphoribosylglycinamide (R04144, EC 6.3.4.13). Catalysed by phosphoribosylamine---glycine ligase: purD (EAO79_08200).
Step 3: 5'-Phosphoribosylglycinamide <=> 5'-Phosphoribosyl-N-formylglycinamide. 10-Formyltetrahydrofolate + 5'-Phosphoribosylglycinamide <=> Tetrahydrofolate + 5'-Phosphoribosyl-N-formylglycinamide (R04325, EC 2.1.2.2). Catalysed by phosphoribosylglycinamide formyltransferase 1: EAO79_09670.
Step 4: 5'-Phosphoribosyl-N-formylglycinamide <=> 2-(Formamido)-N1-(5'-phosphoribosyl)acetamidine. ATP + 5'-Phosphoribosyl-N-formylglycinamide + L-Glutamine + H2O <=> ADP + Orthophosphate + 2-(Formamido)-N1-(5'-phosphoribosyl)acetamidine + L-Glutamate (R04463, EC 6.3.5.3). Catalysed by phosphoribosylformylglycinamidine synthase subunit PurS: purS (EAO79_08085); phosphoribosylformylglycinamidine synthase subunit PurQ / glutaminase: purQ (EAO79_08080); phosphoribosylformylglycinamidine synthase subunit PurL: purL (EAO79_07990).
Step 5: 2-(Formamido)-N1-(5'-phosphoribosyl)acetamidine <=> Aminoimidazole ribotide. ATP + 2-(Formamido)-N1-(5'-phosphoribosyl)acetamidine <=> ADP + Orthophosphate + Aminoimidazole ribotide (R04208, EC 6.3.3.1). Catalysed by phosphoribosylformylglycinamidine cyclo-ligase: EAO79_08230.
Step 6: Aminoimidazole ribotide <=> 5-Carboxyamino-1-(5-phospho-D-ribosyl)imidazole. ATP + Aminoimidazole ribotide + HCO3- <=> ADP + Orthophosphate + 5-Carboxyamino-1-(5-phospho-D-ribosyl)imidazole (R07404, EC 6.3.4.18). Catalysed by 5-(carboxyamino)imidazole ribonucleotide synthase: EAO79_16965.
Step 7: 5-Carboxyamino-1-(5-phospho-D-ribosyl)imidazole <=> 1-(5-Phospho-D-ribosyl)-5-amino-4-imidazolecarboxylate (R07405, EC 5.4.99.18). Catalysed by 5-(carboxyamino)imidazole ribonucleotide mutase: purE (EAO79_16915).
Step 8: 1-(5-Phospho-D-ribosyl)-5-amino-4-imidazolecarboxylate <=> 1-(5'-Phosphoribosyl)-5-amino-4-(N-succinocarboxamide)-imidazole. ATP + 1-(5-Phospho-D-ribosyl)-5-amino-4-imidazolecarboxylate + L-Aspartate <=> ADP + Orthophosphate + 1-(5'-Phosphoribosyl)-5-amino-4-(N-succinocarboxamide)-imidazole (R04591, EC 6.3.2.6). Catalysed by phosphoribosylaminoimidazole-succinocarboxamide synthase: EAO79_08175.
Step 9: 1-(5'-Phosphoribosyl)-5-amino-4-(N-succinocarboxamide)-imidazole <=> 1-(5'-Phosphoribosyl)-5-amino-4-imidazolecarboxamide. 1-(5'-Phosphoribosyl)-5-amino-4-(N-succinocarboxamide)-imidazole <=> Fumarate + 1-(5'-Phosphoribosyl)-5-amino-4-imidazolecarboxamide (R04559, EC 4.3.2.2). Catalysed by adenylosuccinate lyase: EAO79_02805.
Step 10: 1-(5'-Phosphoribosyl)-5-amino-4-imidazolecarboxamide <=> 1-(5'-Phosphoribosyl)-5-formamido-4-imidazolecarboxamide. 10-Formyltetrahydrofolate + 1-(5'-Phosphoribosyl)-5-amino-4-imidazolecarboxamide <=> Tetrahydrofolate + 1-(5'-Phosphoribosyl)-5-formamido-4-imidazolecarboxamide (R04560, EC 2.1.2.3). Catalysed by phosphoribosylaminoimidazolecarboxamide formyltransferase / IMP cyclohydrolase: purH (EAO79_09675).
Step 11: 1-(5'-Phosphoribosyl)-5-formamido-4-imidazolecarboxamide <=> IMP. IMP + H2O <=> 1-(5'-Phosphoribosyl)-5-formamido-4-imidazolecarboxamide (R01127, EC 3.5.4.10). Catalysed by phosphoribosylaminoimidazolecarboxamide formyltransferase / IMP cyclohydrolase: purH.

## Glycolysis (Embden-Meyerhof pathway), glucose => pyruvate (module M00001, complete in this genome)
Step 1: alpha-D-Glucose <=> alpha-D-Glucose 6-phosphate. ATP + alpha-D-Glucose <=> ADP + alpha-D-Glucose 6-phosphate (R01786, EC 2.7.1.2). Catalysed by glucokinase: EAO79_06475, EAO79_12915; glucokinase: EAO79_01720, EAO79_09745, EAO79_14655. Alternatively: Polyphosphate + alpha-D-Glucose <=> Polyphosphate + alpha-D-Glucose 6-phosphate (R02189, EC 2.7.1.63). Catalysed by polyphosphate glucokinase: EAO79_13410.
Step 2: alpha-D-Glucose 6-phosphate <=> D-Fructose 6-phosphate. Reaction R13199 (EAO79_14155), as in step 9 of module M00004.
Step 3: D-Fructose 6-phosphate <=> D-Fructose 1,6-bisphosphate. ATP + D-Fructose 6-phosphate <=> ADP + D-Fructose 1,6-bisphosphate (R00756, EC 2.7.1.11). Catalysed by ATP-dependent phosphofructokinase / diphosphate-dependent phosphofructokinase: EAO79_15765.
Step 4: D-Fructose 1,6-bisphosphate <=> Glycerone phosphate + D-Glyceraldehyde 3-phosphate (R01068, EC 4.1.2.13). Catalysed by fructose-bisphosphate aldolase, class II: EAO79_01730, EAO79_10925, EAO79_17340.
Step 5: Glycerone phosphate <=> D-Glyceraldehyde 3-phosphate. D-Glyceraldehyde 3-phosphate <=> Glycerone phosphate (R01015, EC 5.3.1.1). Catalysed by triosephosphate isomerase (TIM): EAO79_00930, EAO79_14125.
Step 6: D-Glyceraldehyde 3-phosphate <=> 3-Phospho-D-glyceroyl phosphate. D-Glyceraldehyde 3-phosphate + Orthophosphate + NAD+ <=> 3-Phospho-D-glyceroyl phosphate + NADH + H+ (R01061, EC 1.2.1.12). Catalysed by glyceraldehyde 3-phosphate dehydrogenase (phosphorylating): gap (EAO79_14115).
Step 7: 3-Phospho-D-glyceroyl phosphate <=> 3-Phospho-D-glycerate. ATP + 3-Phospho-D-glycerate <=> ADP + 3-Phospho-D-glyceroyl phosphate (R01512, EC 2.7.2.3). Catalysed by phosphoglycerate kinase: EAO79_14120.
Step 8: 3-Phospho-D-glycerate <=> 2-Phospho-D-glycerate. 2-Phospho-D-glycerate <=> 3-Phospho-D-glycerate (R01518, EC 5.4.2.11). Catalysed by 2,3-bisphosphoglycerate-dependent phosphoglycerate mutase: EAO79_10005.
Step 9: 2-Phospho-D-glycerate <=> Phosphoenolpyruvate. 2-Phospho-D-glycerate <=> Phosphoenolpyruvate + H2O (R00658, EC 4.2.1.11). Catalysed by enolase 1/2/3: EAO79_10715.
Step 10: Phosphoenolpyruvate <=> Pyruvate. ATP + Pyruvate <=> ADP + Phosphoenolpyruvate (R00200, EC 2.7.1.40). Catalysed by pyruvate kinase: pyk (EAO79_14025).

## Histidine biosynthesis, PRPP => histidine (module M00026, complete in this genome)
Step 1: 5-Phospho-alpha-D-ribose 1-diphosphate <=> 1-(5-Phospho-D-ribosyl)-ATP. 1-(5-Phospho-D-ribosyl)-ATP + Diphosphate <=> ATP + 5-Phospho-alpha-D-ribose 1-diphosphate (R01071, EC 2.4.2.17). Catalysed by ATP phosphoribosyltransferase: EAO79_13970.
Step 2: 1-(5-Phospho-D-ribosyl)-ATP <=> Phosphoribosyl-AMP. 1-(5-Phospho-D-ribosyl)-ATP + H2O <=> Phosphoribosyl-AMP + Diphosphate (R04035, EC 3.6.1.31). Catalysed by phosphoribosyl-ATP pyrophosphohydrolase: EAO79_13965.
Step 3: Phosphoribosyl-AMP <=> 5-(5-Phospho-D-ribosylaminoformimino)-1-(5-phosphoribosyl)-imidazole-4-carboxamide. Phosphoribosyl-AMP + H2O <=> 5-(5-Phospho-D-ribosylaminoformimino)-1-(5-phosphoribosyl)-imidazole-4-carboxamide (R04037, EC 3.5.4.19). Catalysed by phosphoribosyl-AMP cyclohydrolase: hisI (EAO79_13980).
Step 4: 5-(5-Phospho-D-ribosylaminoformimino)-1-(5-phosphoribosyl)-imidazole-4-carboxamide <=> N-(5'-Phospho-D-1'-ribulosylformimino)-5-amino-1-(5''-phospho-D-ribosyl)-4-imidazolecarboxamide (R04640, EC 5.3.1.16). Catalysed by phosphoribosyl isomerase A: priA (EAO79_15355).
Step 5: N-(5'-Phospho-D-1'-ribulosylformimino)-5-amino-1-(5''-phospho-D-ribosyl)-4-imidazolecarboxamide <=> D-erythro-1-(Imidazol-4-yl)glycerol 3-phosphate. N-(5'-Phospho-D-1'-ribulosylformimino)-5-amino-1-(5''-phospho-D-ribosyl)-4-imidazolecarboxamide + L-Glutamine <=> D-erythro-1-(Imidazol-4-yl)glycerol 3-phosphate + 1-(5'-Phosphoribosyl)-5-amino-4-imidazolecarboxamide + L-Glutamate (R04558, EC 4.3.2.10). Catalysed by imidazole glycerol-phosphate synthase subunit HisF: hisF (EAO79_13975); imidazole glycerol-phosphate synthase subunit HisH: hisH (EAO79_15360).
Step 6: D-erythro-1-(Imidazol-4-yl)glycerol 3-phosphate <=> 3-(Imidazol-4-yl)-2-oxopropyl phosphate. D-erythro-1-(Imidazol-4-yl)glycerol 3-phosphate <=> 3-(Imidazol-4-yl)-2-oxopropyl phosphate + H2O (R03457, EC 4.2.1.19). Catalysed by imidazoleglycerol-phosphate dehydratase: hisB (EAO79_15365).
Step 7: 3-(Imidazol-4-yl)-2-oxopropyl phosphate <=> L-Histidinol phosphate. L-Histidinol phosphate + 2-Oxoglutarate <=> 3-(Imidazol-4-yl)-2-oxopropyl phosphate + L-Glutamate (R03243, EC 2.6.1.9). Catalysed by histidinol-phosphate aminotransferase: EAO79_02780, EAO79_15380.
Step 8: L-Histidinol phosphate <=> L-Histidinol. L-Histidinol phosphate + H2O <=> L-Histidinol + Orthophosphate (R03013, EC 3.1.3.15). Catalysed by histidinol-phosphatase: EAO79_11530.
Step 9: L-Histidinol <=> L-Histidinal. L-Histidinol + NAD+ <=> L-Histidinal + NADH + H+ (R03012, EC 1.1.1.23). Catalysed by histidinol dehydrogenase: hisD (EAO79_14520).
Step 10: L-Histidinal <=> L-Histidine. L-Histidinal + H2O + NAD+ <=> L-Histidine + NADH + H+ (R01163, EC 1.1.1.23). Catalysed by histidinol dehydrogenase: hisD.

## Lysine biosynthesis, succinyl-DAP pathway, aspartate => lysine (module M00016, complete in this genome)
Step 1: L-Aspartate <=> 4-Phospho-L-aspartate. ATP + L-Aspartate <=> ADP + 4-Phospho-L-aspartate (R00480, EC 2.7.2.4). Catalysed by aspartate kinase: EAO79_18340.
Step 2: 4-Phospho-L-aspartate <=> L-Aspartate 4-semialdehyde. L-Aspartate 4-semialdehyde + Orthophosphate + NADP+ <=> 4-Phospho-L-aspartate + NADPH + H+ (R02291, EC 1.2.1.11). Catalysed by aspartate-semialdehyde dehydrogenase: EAO79_18335.
Step 3: L-Aspartate 4-semialdehyde <=> (2S,4S)-4-Hydroxy-2,3,4,5-tetrahydrodipicolinate. L-Aspartate 4-semialdehyde + Pyruvate <=> (2S,4S)-4-Hydroxy-2,3,4,5-tetrahydrodipicolinate + H2O (R10147, EC 4.3.3.7). Catalysed by 4-hydroxy-tetrahydrodipicolinate synthase: EAO79_15500.
Step 4: (2S,4S)-4-Hydroxy-2,3,4,5-tetrahydrodipicolinate <=> 2,3,4,5-Tetrahydrodipicolinate. 2,3,4,5-Tetrahydrodipicolinate + NAD+ + H2O <=> (2S,4S)-4-Hydroxy-2,3,4,5-tetrahydrodipicolinate + NADH + H+ (R04198, EC 1.17.1.8). Catalysed by 4-hydroxy-tetrahydrodipicolinate reductase: EAO79_15530. Alternatively: 2,3,4,5-Tetrahydrodipicolinate + NADP+ + H2O <=> (2S,4S)-4-Hydroxy-2,3,4,5-tetrahydrodipicolinate + NADPH + H+ (R04199, EC 1.17.1.8). Catalysed by 4-hydroxy-tetrahydrodipicolinate reductase: EAO79_15530.
Step 5: 2,3,4,5-Tetrahydrodipicolinate <=> N-Succinyl-2-L-amino-6-oxoheptanedioate. Succinyl-CoA + 2,3,4,5-Tetrahydrodipicolinate + H2O <=> CoA + N-Succinyl-2-L-amino-6-oxoheptanedioate (R04365, EC 2.3.1.117). Catalysed by 2,3,4,5-tetrahydropyridine-2,6-dicarboxylate N-succinyltransferase: dapD (EAO79_11135).
Step 6: N-Succinyl-2-L-amino-6-oxoheptanedioate <=> N-Succinyl-LL-2,6-diaminoheptanedioate. N-Succinyl-LL-2,6-diaminoheptanedioate + 2-Oxoglutarate <=> N-Succinyl-2-L-amino-6-oxoheptanedioate + L-Glutamate (R04475, EC 2.6.1.17). Catalysed by acetylornithine/N-succinyldiaminopimelate aminotransferase: EAO79_15255; N-succinyldiaminopimelate aminotransferase: EAO79_11295.
Step 7: N-Succinyl-LL-2,6-diaminoheptanedioate <=> LL-2,6-Diaminoheptanedioate. N-Succinyl-LL-2,6-diaminoheptanedioate + H2O <=> Succinate + LL-2,6-Diaminoheptanedioate (R02734, EC 3.5.1.18). Catalysed by succinyl-diaminopimelate desuccinylase: EAO79_11140.
Step 8: LL-2,6-Diaminoheptanedioate <=> meso-2,6-Diaminoheptanedioate (R02735, EC 5.1.1.7). Catalysed by diaminopimelate epimerase: EAO79_15425.
Step 9: meso-2,6-Diaminoheptanedioate <=> L-Lysine. meso-2,6-Diaminoheptanedioate <=> L-Lysine + CO2 (R00451, EC 4.1.1.20). Catalysed by diaminopimelate decarboxylase: lysA (EAO79_16205).

## Riboflavin biosynthesis, plants and bacteria, GTP => riboflavin/FMN/FAD (module M00125, complete in this genome)
Step 1: GTP <=> 2,5-Diamino-6-(5-phospho-D-ribosylamino)pyrimidin-4(3H)-one. GTP + 4 H2O <=> Formate + 2,5-Diamino-6-(5-phospho-D-ribosylamino)pyrimidin-4(3H)-one + 2 Orthophosphate (R00425, EC 3.5.4.25). Catalysed by 3,4-dihydroxy 2-butanone 4-phosphate synthase / GTP cyclohydrolase II: ribA (EAO79_17200).
Step 2: 2,5-Diamino-6-(5-phospho-D-ribosylamino)pyrimidin-4(3H)-one <=> 5-Amino-6-(5'-phosphoribosylamino)uracil. 2,5-Diamino-6-(5-phospho-D-ribosylamino)pyrimidin-4(3H)-one + H2O <=> 5-Amino-6-(5'-phosphoribosylamino)uracil + Ammonia (R03459, EC 3.5.4.26). Catalysed by diaminohydroxyphosphoribosylaminopyrimidine deaminase / 5-amino-6-(5-phosphoribosylamino)uracil reductase: ribD (EAO79_17190).
Step 3: 5-Amino-6-(5'-phosphoribosylamino)uracil <=> 5-Amino-6-(5'-phospho-D-ribitylamino)uracil. 5-Amino-6-(5'-phospho-D-ribitylamino)uracil + NADP+ <=> 5-Amino-6-(5'-phosphoribosylamino)uracil + NADPH + H+ (R03458, EC 1.1.1.193). Catalysed by diaminohydroxyphosphoribosylaminopyrimidine deaminase / 5-amino-6-(5-phosphoribosylamino)uracil reductase: ribD.
Step 4: 5-Amino-6-(5'-phospho-D-ribitylamino)uracil <=> 5-Amino-6-(1-D-ribitylamino)uracil. 5-Amino-6-(5'-phospho-D-ribitylamino)uracil + H2O <=> 5-Amino-6-(1-D-ribitylamino)uracil + Orthophosphate (R07280, EC 3.1.3.104). Catalysed by 5-amino-6-(5-phospho-D-ribitylamino)uracil phosphatase: EAO79_01815.
Step 5: New starting compound: D-Ribulose 5-phosphate <=> L-3,4-Dihydroxybutan-2-one 4-phosphate. D-Ribulose 5-phosphate <=> L-3,4-Dihydroxybutan-2-one 4-phosphate + Formate (R07281, EC 4.1.99.12). Catalysed by 3,4-dihydroxy 2-butanone 4-phosphate synthase / GTP cyclohydrolase II: ribA.
Step 6: 5-Amino-6-(1-D-ribitylamino)uracil + L-3,4-Dihydroxybutan-2-one 4-phosphate <=> 6,7-Dimethyl-8-(D-ribityl)lumazine. 5-Amino-6-(1-D-ribitylamino)uracil + L-3,4-Dihydroxybutan-2-one 4-phosphate <=> 6,7-Dimethyl-8-(D-ribityl)lumazine + 2 H2O + Orthophosphate (R04457, EC 2.5.1.78). Catalysed by 6,7-dimethyl-8-ribityllumazine synthase: EAO79_17205.
Step 7: 6,7-Dimethyl-8-(D-ribityl)lumazine <=> Riboflavin. 2 6,7-Dimethyl-8-(D-ribityl)lumazine <=> Riboflavin + 5-Amino-6-(1-D-ribitylamino)uracil (R00066, EC 2.5.1.9). Catalysed by riboflavin synthase: EAO79_17195.
Step 8: Riboflavin <=> FMN. ATP + Riboflavin <=> ADP + FMN (R00549, EC 2.7.1.26). Catalysed by riboflavin kinase / FMN adenylyltransferase: EAO79_15845.
Step 9: FMN <=> FAD. ATP + FMN <=> Diphosphate + FAD (R00161, EC 2.7.7.2). Catalysed by riboflavin kinase / FMN adenylyltransferase: EAO79_15845.

## Gluconeogenesis, oxaloacetate => fructose-6P (module M00003, complete in this genome)
Step 1: Oxaloacetate <=> Phosphoenolpyruvate. GTP + Oxaloacetate <=> GDP + Phosphoenolpyruvate + CO2 (R00431, EC 4.1.1.32). Catalysed by phosphoenolpyruvate carboxykinase (GTP): EAO79_17220. Alternatively: ITP + Oxaloacetate <=> IDP + Phosphoenolpyruvate + CO2 (R00726, EC 4.1.1.32). Catalysed by phosphoenolpyruvate carboxykinase (GTP): EAO79_17220.
Step 2: Phosphoenolpyruvate <=> 2-Phospho-D-glycerate. Reaction R00658 (EAO79_10715), as in step 9 of module M00001.
Step 3: 2-Phospho-D-glycerate <=> 3-Phospho-D-glycerate. Reaction R01518 (EAO79_10005), as in step 8 of module M00001.
Step 4: 3-Phospho-D-glycerate <=> 3-Phospho-D-glyceroyl phosphate. Reaction R01512 (EAO79_14120), as in step 7 of module M00001.
Step 5: 3-Phospho-D-glyceroyl phosphate <=> D-Glyceraldehyde 3-phosphate. Reaction R01061 (gap), as in step 6 of module M00001.
Step 6: D-Glyceraldehyde 3-phosphate <=> Glycerone phosphate. Reaction R01015 (EAO79_00930, EAO79_14125), as in step 5 of module M00001.
Step 7: Glycerone phosphate + D-Glyceraldehyde 3-phosphate <=> D-Fructose 1,6-bisphosphate. Reaction R01068 (EAO79_01730, EAO79_10925, EAO79_17340), as in step 4 of module M00001.
Step 8: D-Fructose 1,6-bisphosphate <=> D-Fructose 6-phosphate. D-Fructose 1,6-bisphosphate + H2O <=> D-Fructose 6-phosphate + Orthophosphate (R00762, EC 3.1.3.11). Catalysed by fructose-1,6-bisphosphatase II: EAO79_10930, glpX (EAO79_10935).

## Methionine biosynthesis, aspartate => homoserine => methionine (module M00017, complete in this genome)
Step 1: L-Aspartate <=> 4-Phospho-L-aspartate. Reaction R00480 (EAO79_18340), as in step 1 of module M00016.
Step 2: 4-Phospho-L-aspartate <=> L-Aspartate 4-semialdehyde. Reaction R02291 (EAO79_18335), as in step 2 of module M00016.
Step 3: L-Aspartate 4-semialdehyde <=> L-Homoserine. L-Homoserine + NAD+ <=> L-Aspartate 4-semialdehyde + NADH + H+ (R01773, EC 1.1.1.3). Catalysed by homoserine dehydrogenase: EAO79_16200. Alternatively: L-Homoserine + NADP+ <=> L-Aspartate 4-semialdehyde + NADPH + H+ (R01775, EC 1.1.1.3). Catalysed by homoserine dehydrogenase: EAO79_16200.
Step 4: L-Homoserine <=> O-Succinyl-L-homoserine. Succinyl-CoA + L-Homoserine <=> CoA + O-Succinyl-L-homoserine (R01777, EC 2.3.1.46). Catalysed by homoserine O-acetyltransferase/O-succinyltransferase: EAO79_05190, EAO79_16390.
Step 5: O-Succinyl-L-homoserine <=> L-Cystathionine. O-Succinyl-L-homoserine + L-Cysteine <=> L-Cystathionine + Succinate (R03260, EC 2.5.1.48). Catalysed by cystathionine gamma-synthase: EAO79_00075.
Step 6: From the product of step 3: L-Homoserine <=> O-Phospho-L-homoserine. ATP + L-Homoserine <=> ADP + O-Phospho-L-homoserine (R01771, EC 2.7.1.39). Catalysed by homoserine kinase: EAO79_16195.
Step 7: O-Phospho-L-homoserine <=> L-Cystathionine. Reaction R13363.
Step 8: L-Cystathionine <=> L-Homocysteine. L-Cystathionine + H2O <=> L-Homocysteine + Ammonia + Pyruvate (R01286, EC 4.4.1.13). Catalysed by cysteine-S-conjugate beta-lyase: EAO79_14210, EAO79_18025.
Step 9: L-Homocysteine <=> L-Methionine. 5-Methyltetrahydropteroyltri-L-glutamate + L-Homocysteine <=> Tetrahydropteroyltri-L-glutamate + L-Methionine (R04405, EC 2.1.1.14). Catalysed by 5-methyltetrahydropteroyltriglutamate--homocysteine methyltransferase: EAO79_04925, EAO79_15400.

## C5 isoprenoid biosynthesis, non-mevalonate pathway (module M00096, complete in this genome)
Step 1: D-Glyceraldehyde 3-phosphate + Pyruvate <=> 1-Deoxy-D-xylulose 5-phosphate. Pyruvate + D-Glyceraldehyde 3-phosphate <=> 1-Deoxy-D-xylulose 5-phosphate + CO2 (R05636, EC 2.2.1.7). Catalysed by 1-deoxy-D-xylulose-5-phosphate synthase: dxs (EAO79_13555).
Step 2: 1-Deoxy-D-xylulose 5-phosphate <=> 2-C-Methyl-D-erythritol 4-phosphate. 2-C-Methyl-D-erythritol 4-phosphate + NADP+ <=> 1-Deoxy-D-xylulose 5-phosphate + NADPH + H+ (R05688, EC 1.1.1.267). Catalysed by 1-deoxy-D-xylulose-5-phosphate reductoisomerase: EAO79_15980.
Step 3: 2-C-Methyl-D-erythritol 4-phosphate <=> 4-(Cytidine 5'-diphospho)-2-C-methyl-D-erythritol. 2-C-Methyl-D-erythritol 4-phosphate + CTP <=> 4-(Cytidine 5'-diphospho)-2-C-methyl-D-erythritol + Diphosphate (R05633, EC 2.7.7.60). Catalysed by 2-C-methyl-D-erythritol 4-phosphate cytidylyltransferase / 2-C-methyl-D-erythritol 2,4-cyclodiphosphate synthase: EAO79_10045.
Step 4: 4-(Cytidine 5'-diphospho)-2-C-methyl-D-erythritol <=> 2-Phospho-4-(cytidine 5'-diphospho)-2-C-methyl-D-erythritol. 4-(Cytidine 5'-diphospho)-2-C-methyl-D-erythritol + ATP <=> 2-Phospho-4-(cytidine 5'-diphospho)-2-C-methyl-D-erythritol + ADP (R05634, EC 2.7.1.148). Catalysed by 4-diphosphocytidyl-2-C-methyl-D-erythritol kinase: EAO79_10560.
Step 5: 2-Phospho-4-(cytidine 5'-diphospho)-2-C-methyl-D-erythritol <=> 2-C-Methyl-D-erythritol 2,4-cyclodiphosphate. 2-Phospho-4-(cytidine 5'-diphospho)-2-C-methyl-D-erythritol <=> 2-C-Methyl-D-erythritol 2,4-cyclodiphosphate + CMP (R05637, EC 4.6.1.12). Catalysed by 2-C-methyl-D-erythritol 4-phosphate cytidylyltransferase / 2-C-methyl-D-erythritol 2,4-cyclodiphosphate synthase: EAO79_10045.
Step 6: 2-C-Methyl-D-erythritol 2,4-cyclodiphosphate <=> 1-Hydroxy-2-methyl-2-butenyl 4-diphosphate. 2-C-Methyl-D-erythritol 2,4-cyclodiphosphate + 2 Reduced ferredoxin <=> 1-Hydroxy-2-methyl-2-butenyl 4-diphosphate + H2O + 2 Oxidized ferredoxin (R08689, EC 1.17.7.1). Catalysed by (E)-4-hydroxy-3-methylbut-2-enyl-diphosphate synthase: EAO79_15955. Alternatively: 1-Hydroxy-2-methyl-2-butenyl 4-diphosphate + H2O + Oxidized flavodoxin <=> 2-C-Methyl-D-erythritol 2,4-cyclodiphosphate + Reduced flavodoxin (R10859, EC 1.17.7.3). Catalysed by (E)-4-hydroxy-3-methylbut-2-enyl-diphosphate synthase: EAO79_15955.
Step 7: 1-Hydroxy-2-methyl-2-butenyl 4-diphosphate <=> Isopentenyl diphosphate. 1-Hydroxy-2-methyl-2-butenyl 4-diphosphate + 2 Reduced ferredoxin + 2 H+ <=> Isopentenyl diphosphate + 2 Oxidized ferredoxin + H2O (R05884, EC 1.17.7.4). Catalysed by 4-hydroxy-3-methylbut-2-en-1-yl diphosphate reductase: EAO79_10915.
Step 8: Isopentenyl diphosphate <=> Dimethylallyl diphosphate (R01123, EC 5.3.3.2). Catalysed by isopentenyl-diphosphate Delta-isomerase: EAO79_07280.

## Deoxyribonucleotide biosynthesis, ADP/GDP/CDP/UDP => dATP/dGTP/dCTP/dUTP (module M00053, complete in this genome)
Step 1: ADP <=> dADP. dADP + Thioredoxin disulfide + H2O <=> Thioredoxin + ADP (R02017, EC 1.17.4.1). Catalysed by ribonucleoside-diphosphate reductase alpha chain: nrdE (EAO79_10390); ribonucleoside-diphosphate reductase beta chain: nrdF (EAO79_10395).
